AAA028P02Balanced (celawson87/reverseEcology): Protein Acetylation and Deacetylation in Bacteria|Methylcitrate cycle|Ketoisovalerate oxidoreductase|Pyruvate metabolism II: acetyl-CoA, acetogenesis from pyruvate
Organism: an organism or community that the file does not name
3 reactions and 1 gene.

1. Acetate:CoA ligase (AMP-forming) (rxn00175), EC 6.2.1.1
   CoA + H+ + ATP + Acetate ⇌ Acetyl-CoA + PPi + AMP  (cytoplasm)
   Genes: AAA028P02_AnnotatedGenome.CDS.1737

2. Propanoate:CoA ligase (AMP-forming) (rxn00986), EC 6.2.1.1, 6.2.1.17
   H+ + ATP + Propionate → PPi + Propionyladenylate  (cytoplasm)
   Genes: AAA028P02_AnnotatedGenome.CDS.1737

3. Propinol adenylate:CoA ligase (AMP-forming) (rxn00675), EC 6.2.1.1, 6.2.1.17
   CoA + Propionyladenylate → Propionyl-CoA + AMP  (cytoplasm)
   Genes: AAA028P02_AnnotatedGenome.CDS.1737